SRR9222313.asm1 (Gibbons-Lab/2021_microbiome_course_data): Nitrogen metabolism
Organism: an organism or community that the file does not name
7 reactions and 7 genes.
The model file names no subsystems; reactions are grouped by the subsystem or pathway that their identifiers have in BiGG, VMH, KEGG or MetaCyc, so a group may be only a fragment of its pathway.

1. Allantoinase (ALLTN), EC 3.5.2.5
   Allantoin + H2O -> Allantoate + H+  (cytosol)
   Genes: k141_16_10

2. Glutamate dehydrogenase (NAD) (GDH1), EC 1.4.1.2, 1.4.1.3, 1.4.1.4
   L-Glutamate + H2O + Nicotinamide adenine dinucleotide <-> 2-Oxoglutarate + 2 H+ + Nicotinamide adenine dinucleotide - reduced + Ammonia  (cytosol)
   Genes: k141_5_46

3. Carboxylic acid dissociation (H2CO3D)
   CO2 + H2O <-> Carbonic acid  (cytosol)
   Genes: k141_13_6 or k141_17_173 or k141_41_20

4. Nitrate reductase (NADH) (NITR), EC 1.7.1.1, 1.7.1.2
   H+ + Nicotinamide adenine dinucleotide - reduced + Nitrate -> H2O + Nicotinamide adenine dinucleotide + Nitrite  (cytosol)
   Genes: k141_3_27

5. Ureidoglycolate hydrolase (UGLYCH), EC 3.5.1.116, 3.5.3.19
   H2O + 2 H+ + (-)-Ureidoglycolate -> CO2 + Glyoxylate + 2 Ammonium  (cytosol)

6. Urea carboxylase (UREASE), EC 6.3.4.6
   ATP + Bicarbonate + Urea <-> ADP + Allophanate + H+ + Phosphate  (cytosol)
   Genes: k141_17_139

7. Allophanate hydrolase (ALPHNH), EC 3.5.1.54
   Allophanate + H2O + 3 H+ -> 2 CO2 + 2 Ammonium  (cytosol)
   Genes: k141_17_139